Achromobacter xylosoxidans GCA_900010105.1 (cristalzucsd/Achromobacter_xylosoxidans): Transport, Outer Membrane
Organism: Achromobacter xylosoxidans
27 reactions and 13 genes.
The model file names no subsystems; reactions are grouped by the subsystem or pathway that their identifiers have in BiGG, VMH, KEGG or MetaCyc, so a group may be only a fragment of its pathway.

reaction | equation | compartment | EC | gene rule | PMID
INStex: Inosine transport via diffusion (extracellular to periplasm) | Inosine [extracellular] <=> Inosine [periplasm] | several | - | G_CUR82816__46__1 [CUR82816.1] | -
DDCAtexi: Fatty acid (dodecanoate) transport via facilitated irreversible diffusion (extracellular to periplasm) | Dodecanoate (n-C12:0) [extracellular] => Dodecanoate (n-C12:0) [periplasm] | several | - | G_CUR82463__46__1 [CUR82463.1] | -
TTDCAtexi: Tetradecanoate transport via facilitated irreversible diffusion (extracellular to periplasm) | Tetradecanoate (n-C14:0) [extracellular] => Tetradecanoate (n-C14:0) [periplasm] | several | - | G_CUR82463__46__1 [CUR82463.1] | -
HDCAtexi: Hexadecanoate transport via facilitated irreversible diffusion (extracellular to periplasm) | Hexadecanoate (n-C16:0) [extracellular] => Hexadecanoate (n-C16:0) [periplasm] | several | - | G_CUR82463__46__1 [CUR82463.1] | -
OCDCAtexi: Octadecanoate transport via facilitated irreversible diffusion (extracellular to periplasm) | Octadecanoate (n-C18:0) [extracellular] => Octadecanoate (n-C18:0) [periplasm] | several | - | G_CUR82463__46__1 [CUR82463.1] | -
OCDCEAtexi: Octadecenoate (n-C18:1) transport via facilitated irreversible diffusion (extracellular to periplasm) | Octadecenoate (n-C18:1) [extracellular] => Octadecenoate (n-C18:1) [periplasm] | several | - | G_CUR82463__46__1 [CUR82463.1] | -
TTDCEAtexi: Tetradecenoate transport via facilitated irreversible diffusion (extracellular to periplasm) | Tetradecenoate (n-C14:1) [extracellular] => Tetradecenoate (n-C14:1) [periplasm] | several | - | G_CUR82463__46__1 [CUR82463.1] | -
HDCEAtexi: Hexadecenoate transport via facilitated irreversible diffusion (extracellular to periplasm) | Hexadecenoate (n-C16:1) [extracellular] => Hexadecenoate (n-C16:1) [periplasm] | several | - | G_CUR82463__46__1 [CUR82463.1] | -
METGLCURtex: 1-O-methyl-Beta-D-glucuronate via diffusion (extracellular) | 1-O-methyl-Beta-D-glucuronate [extracellular] <=> 1-O-methyl-Beta-D-glucuronate [periplasm] | several | - | - | -
GLCtex_copy2: Glucose transport via diffusion (extracellular to periplasm) | D-Glucose [extracellular] <=> D-Glucose [periplasm] | several | - | - | -
FE3DCITtonex: Ferric-dicitrate transport via ton system (extracellular) | H+ [periplasm] + Fe(III)dicitrate [extracellular] => H+ [cytoplasm] + Fe(III)dicitrate [periplasm] | several | - | G_CUR76492__46__1 [CUR76492.1] | -
CMtpp: Chloramphenicol transport via TolC system | H+ [periplasm] + Chloramphenicol [periplasm] => H+ [cytoplasm] + Chloramphenicol [extracellular] | several | - | G_CUR80582__46__1 [CUR80582.1] and G_CUR77187__46__1 [CUR77187.1] and G_CUR80583__46__1 [CUR80583.1] | -
FUSAtpp: Fusidic acid transport via TolC system | Fusidic acid [periplasm] + H+ [periplasm] => H+ [cytoplasm] + Fusidic acid [extracellular] | several | - | G_CUR80582__46__1 [CUR80582.1] and G_CUR77187__46__1 [CUR77187.1] and G_CUR80583__46__1 [CUR80583.1] | -
MINCYCtpp: Minocycline transport via TolC system | H+ [periplasm] + Minocycline [periplasm] => H+ [cytoplasm] + Minocycline [extracellular] | several | - | G_CUR80582__46__1 [CUR80582.1] and G_CUR77187__46__1 [CUR77187.1] and G_CUR80583__46__1 [CUR80583.1] | -
DOXRBCNtpp: Doxorubicin transport via TolC system | H+ [periplasm] + Doxorubicin [periplasm] => H+ [cytoplasm] + Doxorubicin [extracellular] | several | - | G_CUR80582__46__1 [CUR80582.1] and G_CUR77187__46__1 [CUR77187.1] and G_CUR80583__46__1 [CUR80583.1] | -
TTRCYCtpp: Tetracycline transport via TolC system | H+ [periplasm] + Tetracycline [periplasm] => H+ [cytoplasm] + Tetracycline [extracellular] | several | - | G_CUR80582__46__1 [CUR80582.1] and G_CUR77187__46__1 [CUR77187.1] and G_CUR80583__46__1 [CUR80583.1] | -
FEENTERtonex: Fe-enterobactin transport via ton system (extracellular) | Fe-enterobactin [extracellular] + H+ [periplasm] => H+ [cytoplasm] + Fe-enterobactin [periplasm] | several | - | G_CUR81818__46__1 [CUR81818.1] and G_CUR76492__46__1 [CUR76492.1] and G_CUR73891__46__1 [CUR73891.1] | -
ADOCBLtonex: Adenosylcobalimin transport via ton system (extermal) | Adenosylcobalamin [extracellular] + H+ [periplasm] => H+ [cytoplasm] + Adenosylcobalamin [periplasm] | several | - | G_CUR76492__46__1 [CUR76492.1] and G_CUR73891__46__1 [CUR73891.1] | -
CBItonex: Cobinamide transport via ton system (extermal) | H+ [periplasm] + Cobinamide [extracellular] => H+ [cytoplasm] + Cobinamide [periplasm] | several | - | G_CUR76492__46__1 [CUR76492.1] and G_CUR73891__46__1 [CUR73891.1] | -
CBL1tonex: Cob(1)alamin transport via ton system (extermal) | H+ [periplasm] + Cob(I)alamin [extracellular] => H+ [cytoplasm] + Cob(I)alamin [periplasm] | several | - | G_CUR76492__46__1 [CUR76492.1] and G_CUR73891__46__1 [CUR73891.1] | -
FE3DHBZStonex: Ferric 2,3-dihydroxybenzoylserine transport via ton system (extracellular) | H+ [periplasm] + Ferric 2,3-dihydroxybenzoylserine [extracellular] => H+ [cytoplasm] + Ferric 2,3-dihydroxybenzoylserine [periplasm] | several | - | (G_CUR75158__46__1 [CUR75158.1] and G_CUR73891__46__1 [CUR73891.1]) or (G_CUR73891__46__1 [CUR73891.1] and G_CUR77429__46__1 [CUR77429.1]) | -
CPGNtonex: Coprogen transport via ton system (extracellular) | H+ [periplasm] + Coprogen [extracellular] => H+ [cytoplasm] + Coprogen [periplasm] | several | - | G_CUR76492__46__1 [CUR76492.1] and G_CUR73891__46__1 [CUR73891.1] | -
CUt3: Copper transport out via proton antiport | H+ [extracellular] + Cu+ [cytoplasm] => H+ [cytoplasm] + Cu+ [extracellular] | several | - | G_CUR78860__46__1 [CUR78860.1] and G_CUR77715__46__1 [CUR77715.1] and G_CUR75230__46__1 [CUR75230.1] | -
RFAMPtex: Rifampin transport via diffusion (extracellular to periplasm) | Rifampin [extracellular] <=> Rifampin [periplasm] | several | - | none (spontaneous) | -
RFAMPtpp: Rifampin transport via TolC system | H+ [periplasm] + Rifampin [periplasm] => H+ [cytoplasm] + Rifampin [extracellular] | several | - | G_CUR80582__46__1 [CUR80582.1] and G_CUR77187__46__1 [CUR77187.1] and G_CUR80583__46__1 [CUR80583.1] | -
NOVBCNtex: Novobiocin transport via diffusion (extracellular to periplasm) | Novobiocin [extracellular] <=> Novobiocin [periplasm] | several | - | none (spontaneous) | -
NOVBCNtpp: Novobiocin transport via TolC system | Novobiocin [periplasm] + H+ [periplasm] => Novobiocin [extracellular] + H+ [cytoplasm] | several | - | G_CUR80582__46__1 [CUR80582.1] and G_CUR77187__46__1 [CUR77187.1] and G_CUR80583__46__1 [CUR80583.1] | -